Valine, leucine, and isoleucine metabolism in an organism or community that the file does not name
Subsystem of GCF_902374605.1 (pascalaldo/bigg_models_data), a genome-scale metabolic model of an organism or community that the file does not name. It holds 17 reactions and 15 genes.
The model file names no subsystems; reactions are grouped by the subsystem or pathway that their identifiers have in BiGG, VMH, KEGG or MetaCyc, so a group may be only a fragment of its pathway.

- (R)-2,3-Dihydroxy-3-methylbutanoate => 3-Methyl-2-oxobutanoate + H2O in the cytosol. Dihydroxy-acid dehydratase (2,3-dihydroxy-3-methylbutanoate) (EC 4.2.1.9), encoded by CLOINNGCF_902374605_21470. Rhea 24809, 24810; KEGG R04441; MetaNetX MNXR97358.
- 3-Methyl-2-oxobutanoate + Acetyl-CoA + H2O => 3-Carboxy-3-hydroxy-4-methylpentanoate + CoA + H+ in the cytosol. 2-isopropylmalate synthase (EC 2.3.3.13), encoded by CLOINNGCF_902374605_10405. Rhea 21524, 21525; KEGG R01213; MetaNetX MNXR100879.
- 2-Isopropylmaleate + H2O <=> 3-Carboxy-3-hydroxy-4-methylpentanoate in the cytosol. 2-isopropylmalate hydratase (EC 4.2.1.33), encoded by CLOINNGCF_902374605_10395 and CLOINNGCF_902374605_10400. Rhea 16293, 16294; KEGG R03968; MetaNetX MNXR100826.
- 2-Oxoglutarate + L-Valine <=> 3-Methyl-2-oxobutanoate + L-Glutamate in the cytosol. Valine transaminase (EC 2.6.1.42, 2.6.1.6), encoded by CLOINNGCF_902374605_22170. Rhea 24813, 24814; KEGG R01214; MetaNetX MNXR96230.
- 3-Methyl-2-oxobutanoate + L-Alanine <=> Pyruvate + L-Valine in the cytosol. Valine-pyruvate aminotransferase (EC 2.6.1.66), encoded by CLOINNGCF_902374605_21410. Rhea 22912, 22913; KEGG R01215; MetaNetX MNXR105217.
- 2-Oxobutanoate + H+ + Pyruvate => (S)-2-Aceto-2-hydroxybutanoate + CO2 in the cytosol. 2-aceto-2-hydroxybutanoate synthase (EC 2.2.1.6), encoded by CLOINNGCF_902374605_02390 or CLOINNGCF_902374605_02395 or CLOINNGCF_902374605_21485 or (CLOINNGCF_902374605_02390 and CLOINNGCF_902374605_02395) or (CLOINNGCF_902374605_02395 and CLOINNGCF_902374605_21485). Rhea 27654, 27655; KEGG R08648; MetaNetX MNXR95260.
- (S)-2-Aceto-2-hydroxybutanoate + H+ + NADPH <=> (R)-2,3-Dihydroxy-3-methylpentanoate + NADP+ in the cytosol. Ketol-acid reductoisomerase (2-Acetolactate) (EC 1.1.1.86), encoded by CLOINNGCF_902374605_21475. Rhea 13493, 13494; MetaNetX MNXR100902.
- (R)-2,3-Dihydroxy-3-methylpentanoate => (S)-3-Methyl-2-oxopentanoate + H2O in the cytosol. Dihydroxy-acid dehydratase (2,3-dihydroxy-3-methylpentanoate) (EC 4.2.1.9), encoded by CLOINNGCF_902374605_21470. Rhea 27694, 27695; KEGG R05070; MetaNetX MNXR97359.
- 2-Oxoglutarate + L-Isoleucine <=> (S)-3-Methyl-2-oxopentanoate + L-Glutamate in the cytosol. Isoleucine transaminase (EC 2.6.1.42), encoded by CLOINNGCF_902374605_22170. Rhea 24801, 24802; KEGG R02199; MetaNetX MNXR96228.
- 2-Oxoglutarate + L-Leucine <=> 4-Methyl-2-oxopentanoate + L-Glutamate in the cytosol. Leucine transaminase (EC 2.6.1.42, 2.6.1.6, 2.6.1.67), encoded by CLOINNGCF_902374605_22170. Rhea 18321, 18322; KEGG R01090; MetaNetX MNXR96229.
- H+ + 2 Pyruvate => (S)-2-Acetolactate + CO2 in the cytosol. Acetolactate synthase (EC 2.2.1.6), encoded by CLOINNGCF_902374605_02390 or CLOINNGCF_902374605_02395 or CLOINNGCF_902374605_21485 or (CLOINNGCF_902374605_02390 and CLOINNGCF_902374605_02395). Rhea 25249, 25250; KEGG R00226; MetaNetX MNXR95271.
- (R)-2,3-Dihydroxy-3-methylbutanoate + NADP+ <=> (S)-2-Acetolactate + H+ + NADPH in the cytosol. Ketol-acid reductoisomerase (2,3-dihydroxy-3-methylbutanoate) (EC 1.1.1.383, 1.1.1.86), encoded by CLOINNGCF_902374605_21475. Rhea 22068, 22069; KEGG R04439; MetaNetX MNXR97523.
- 3-Carboxy-2-hydroxy-4-methylpentanoate + NAD+ => 3-Carboxy-4-methyl-2-oxopentanoate + H+ + NADH in the cytosol. 3-isopropylmalate dehydrogenase (EC 1.1.1.85), encoded by CLOINNGCF_902374605_10390 or CLOINNGCF_902374605_11820. Rhea 10892, 10893; KEGG R04426; MetaNetX MNXR100878.
- 3-Carboxy-4-methyl-2-oxopentanoate + H+ => 4-Methyl-2-oxopentanoate + CO2 in the cytosol. 2-Oxo-4-methyl-3-carboxypentanoate decarboxylation (EC 1.1.1.85), encoded by CLOINNGCF_902374605_10390 or CLOINNGCF_902374605_11820 (can also be spontaneous). Rhea 25078, 25079; KEGG R01652; MetaNetX MNXR102180.
- 3-Carboxy-2-hydroxy-4-methylpentanoate <=> 2-Isopropylmaleate + H2O in the cytosol. 3-isopropylmalate dehydratase (EC 4.2.1.33), encoded by CLOINNGCF_902374605_10395 and CLOINNGCF_902374605_10400. Rhea 10676, 10677; KEGG R04001; MetaNetX MNXR100827.
- FAD + 2-methylbutanoyl-CoA => Trans-2-Methylbut-2-enoyl-CoA + FADH2 + 4 H+ in the cytosol. MB2CFO, encoded by CLOINNGCF_902374605_21040.
- L-Threonine => 2-Oxobutanoate + Ammonium in the cytosol. L-threonine deaminase (EC 4.3.1.19), encoded by CLOINNGCF_902374605_19500 or CLOINNGCF_902374605_21490. Rhea 22108, 22109; KEGG R00996; MetaNetX MNXR104714.